AGORA2 Enterococcus faecium E1293: Folate metabolism
Organism: Enterococcus faecium E1293
11 reactions and 12 genes.

- meso-2,6-Diaminoheptanedioate + Water + Nicotinamide adenine dinucleotide phosphate <=> proton + L-2-Amino-6-oxopimelate + Nicotinamide adenine dinucleotide phosphate - reduced + Ammonium in the cytosol. Meso-diaminopimelate D-dehydrogenase (EC 1.4.1.16), encoded by 1138893.3.511.peg. MetaNetX MNXR93769.
- ATP + Dihydropteroate + L-glutamate => ADP + 7,8-Dihydrofolate + proton + hydrogenphosphate in the cytosol. dihydrofolate synthase (EC 6.3.2.12), encoded by 1138893.3.1992_11_19.peg. MetaNetX MNXR32670.
- 7,8-Dihydrofolate + Nicotinamide adenine dinucleotide phosphate <=> Folate + Nicotinamide adenine dinucleotide phosphate - reduced in the cytosol. dihydrofolate reductase (EC 1.5.1.3), encoded by OGY_RS11435 or OGY_RS08650 or OGY_RS08115. MetaNetX MNXR2269.
- 7,8-Dihydrofolate + proton + Nicotinamide adenine dinucleotide phosphate - reduced <=> Nicotinamide adenine dinucleotide phosphate + 5,6,7,8-Tetrahydrofolate in the cytosol. Dihydrofolate Reductase (EC 1.5.1.3), encoded by 1138893.3.1080_12.peg or 1138893.3.1661_12.peg or 1138893.3.966_12.peg. Rhea 15012; KEGG R00939; MetaNetX MNXR97401.
- ATP + L-glutamate + 5,6,7,8-Tetrahydrofolate => ADP + proton + hydrogenphosphate + Tetrahydrofolyl-[Glu](2) in the cytosol. TetrahydrofolateL-glutamate gamma-ligase (ADP-forming) (EC 6.3.2.17), encoded by 1138893.3.1992_11_19.peg. MetaNetX MNXR82872.
- ATP + Formate + 5,6,7,8-Tetrahydrofolate => 10-Formyltetrahydrofolate + ADP + hydrogenphosphate in the cytosol. Formate-Tetrahydrofolate Ligase (EC 6.3.2.17), encoded by OGY_RS10365. MetaNetX MNXR2319.
- 10-Formyltetrahydrofolate + ATP + 4 L-glutamate => 10-formyltetrahydrofolate-[Glu](5) + ADP + 3 Water + proton + hydrogenphosphate in the cytosol. Folylpolyglutamate Synthetase (10Fthf) (EC 6.3.2.17), encoded by OGY_RS13130 and OGY_RS13130. MetaNetX MNXR81305.
- Water + 5,10-Methenyltetrahydrofolate <=> 10-Formyltetrahydrofolate + proton in the cytosol. Methenyltetrahydrofolate Cyclohydrolase (EC 3.5.4.9), encoded by OGY_RS10365 or (OGY_RS12690 and OGY_RS12690). Rhea 23703; KEGG R01655; MetaNetX MNXR101748.
- 5-formyltetrahydrofolate(2-) + ATP => ADP + 5,10-Methenyltetrahydrofolate + hydrogenphosphate in the cytosol. 5-Formethyltetrahydrofolate Cyclo-Ligase (EC 6.3.3.2), encoded by OGY_RS08675. Rhea 10491; KEGG R02301; MetaNetX MNXR99668.
- 5,10-Methylenetetrahydrofolate + Nicotinamide adenine dinucleotide phosphate <=> 5,10-Methenyltetrahydrofolate + Nicotinamide adenine dinucleotide phosphate - reduced in the cytosol. Methylenetetrahydrofolate Dehydrogenase (NADP) (EC 1.5.1.5), encoded by OGY_RS12690 and OGY_RS12690. Rhea 22815; KEGG R01220; MetaNetX MNXR101749.
- 5-Methyltetrahydrofolate + Nicotinamide adenine dinucleotide phosphate <=> 2 proton + 5,10-Methylenetetrahydrofolate + Nicotinamide adenine dinucleotide phosphate - reduced in the cytosol. methylenetetrahydrofolate reductase NADPH2 (EC 1.5.1.20), no gene assigned. MetaNetX MNXR3645.

Genes: 1138893.3.511.peg, OGY_RS11435, OGY_RS08650, OGY_RS08115, 1138893.3.1080_12.peg, 1138893.3.1661_12.peg, 1138893.3.966_12.peg, 1138893.3.1992_11_19.peg, OGY_RS13130, OGY_RS08675, OGY_RS10365, OGY_RS12690